AGORA2 Streptococcus mutans TCI 234, a genome-scale metabolic model of Streptococcus mutans TCI 234: subsystems with one or two reactions

Benzoate degradation
1. 4-oxalocrotonate tautomerase, EC 5.3.2.6
   2-Hydroxymuconate <-> 4-Oxalocrotonate  (cytosol)
   Genes: KAI_RS0104770
2. 4-carboxymuconolactone decarboxylase, EC 4.1.1.44
   2-Carboxy-2,5-dihydro-5-oxofuran-2-acetate + H+ -> 5-Oxo-4,5-dihydrofuran-2-acetate + CO2  (cytosol)
   Genes: KAI_RS0103030 or WP_019319072.1

Zeatin biosynthesis
1. 2-Isopentenyl-diphosphate:ATP delta2-isopentenyltransferase
   ATP + Dimethylallyl diphosphate + H+ <-> Isopentenyladenosine-5-triphosphate + Diphosphate  (cytosol)
   Genes: folP [WP_002262833.1] or KAI_RS0104240
2. 2-Isopentenyl-diphosphate:ADP delta2-isopentenyltransferase
   ADP + Dimethylallyl diphosphate + H+ <-> Isopnetenyladenosine-5-diphosphate + Diphosphate  (cytosol)
   Genes: KAI_RS0104240 or folP [WP_002262833.1]

Carbon fixation pathways in prokaryotes
1. 3-Hydroxypropionyl-CoA hydro-lyase
   3-hydroxypropanoyl-CoA(4-) <-> H2O + acryloyl-CoA(4-)  (cytosol)
   Genes: WP_002266868.1

Aminobenzoate degradation
1. 4-Nitrophenyl phosphate phosphohydrolase, EC 3.1.3.1, 3.1.3.2, 3.1.3.41
   4-nitrophenyl phosphate(2-) + H2O -> H+ + phosphate + 4-Hydroxynitrobenzene, p-Nitrophenol  (cytosol)
   Genes: I6L88_RS05345 [WP_002267402.1]
2. Acylamide aminohydrolase, EC 3.5.1.4
   Benzamide + H2O -> benzoate + Ammonium  (cytosol)
   Genes: KAI_RS0108345

Steroid metabolism
1. Acetyl-CoA:cortisol O-acetyltransferase
   Acetyl-CoA + cortisol <-> CoA + Hydrocortisone acetate  (cytosol)
   Genes: WP_002265713.1

Biotin metabolism
1. adenosylmethionine-8-amino-7-oxononanoate transaminase, EC 2.6.1.62
   8-Amino-7-oxononanoate + S-Adenosyl-L-methionine <-> S-Adenosyl-4-methylthio-2-oxobutanoate + 7,8-Diaminononanoate  (cytosol)
   Genes: KAI_RS0101640
2. biotin-carboxyl-carrier-protein:carbon-dioxide ligase (ADP-forming)
   Holocarboxylase (biotin covalent bound to Lys residue of apoC) + ATP + Bicarbonate -> ADP + Carboxybiotin-carboxyl-carrier protein + H+ + phosphate  (cytosol)
   Genes: (KAI_RS0106875 and KAI_RS0107610 and KAI_RS0107620 and unknown gene) or WP_019319012.1

Atrazine degradation
1. biuret amidohydrolase
   Biuret + H2O <-> Allophanate + Ammonium  (cytosol)
   Genes: KAI_RS0100570 or WP_002263599.1
2. Biuret amidohydrolase
   Biuret + H2O + H+ <-> CO2 + Ammonium + Urea  (cytosol)
   Genes: KAI_RS0100570 or WP_002263599.1

C5-branched dibasic acid metabolism
1. (3S)-citryl-CoA oxaloacetate-lyase (acetyl-CoA-forming)
   (3S)-Citryl-CoA <-> Acetyl-CoA + H+ + Oxaloacetate  (cytosol)
   Genes: WP_002264063.1
2. methyloxaloacetate carboxy-lyase (2-oxobutanoate-forming)
   2-Oxobutanoate + CO2 <-> H+ + Methyloxaloacetate  (cytosol)
   Genes: KAI_RS0104100 or WP_050541988.1

Toluene degradation
1. 4-Carboxymethyl-4-methylbut-2-en-1,4-olide methylmutase
   4-Methylmuconolactone <-> 3-Methylmuconolactone  (cytosol)
   Genes: WP_002273894.1

Methane metabolism
1. formaldehyde dehydrogenase, EC 1.1.1, 1.1.1.284
   hydroxymethylglutathione + NAD+ <-> S-formylglutathionate(1-) + H+ + NADH  (cytosol)
   Genes: KAI_RS0100500
2. S-(hydroxymethyl)glutathione:NADP+ oxidoreductase, EC 1.1.1.284
   S-(hydroxymethyl)glutathione(1-) + NADP+ <-> S-formylglutathionate(1-) + H+ + NADPH  (cytosol)
   Genes: KAI_RS0100500

Bile acid metabolism
1. Glycodeoxycholate hydrolysis by bile salt hydrolase (EC 3.5.1.24)
   Glycodeoxycholic Acid + H2O -> deoxycholic acid + Glycine + H+  (extracellular space)
   Genes: WP_002269227.1 or KAI_RS0103040
2. Taurodeoxycholate hydrolysis by bile salt hydrolase (EC 3.5.1.24)
   H2O + Taurodeoxycholic acid -> deoxycholic acid + Taurine  (extracellular space)
   Genes: WP_002269227.1 or KAI_RS0103040

tRNA Charging
1. glutamyl-tRNA reductase, EC 1.2.1.70
   L-Glutamyl-tRNA(Glu) + H+ + NADPH -> L-Glutamate 1-semialdehyde + NADP+ + tRNA (Glu)  (cytosol)
2. Glutamyl-tRNA synthetase, EC 6.1.1.17
   ATP + L-glutamate + tRNA (Glu) -> AMP + L-Glutamyl-tRNA(Glu) + Diphosphate  (cytosol)
   Genes: KAI_RS0101410

Geraniol degradation
1. geranial:NAD+ oxidoreductase
   H2O + NAD+ + trans-Citral <-> Geranic acid + 2 H+ + NADH  (cytosol)
   Genes: WP_019319141.1 or KAI_RS0104330

Biosynthesis of siderophore group nonribosomal peptides
1. isochorismatase, EC 3.3.2.1
   H2O + Isochorismate -> 2,3-Dihydro-2,3-dihydroxybenzoate + Pyruvate  (cytosol)
   Genes: I6L88_RS00675 [WP_002263473.1]

Histone phosphorylation
1. [Protein]-L-serine epimerase
   Protein serine <-> [Protein]-D-serine  (cytosol)
   Genes: racE [WP_002264058.1] or KAI_RS0107530
2. ATP:protein-L-histidine N(pi)-phosphotransferase
   ATP + Protein histidine -> ADP + H+ + Protein N-pros-phosphohistidine  (cytosol)
   Genes: KAI_RS0105710 or KAI_RS0108535 or I6L88_RS00060 [WP_002263443.1] or WP_002263147.1

Limonene and pinene degradation
1. cis-2-Methyl-5-isopropylhexa-2,5-dienal dehydrogenase
   cis-2-Methyl-5-isopropylhexa-2,5-dienal + H2O + NAD+ <-> cis-2-Methyl-5-isopropylhexa-2,5-dienoic acid + 2 H+ + NADH  (cytosol)
   Genes: KAI_RS0104330 or WP_019319141.1
2. trans-2-Methyl-5-isopropylhexa-2,5-dienal dehydrogenase
   H2O + NAD+ + trans-2-Methyl-5-isopropylhexa-2,5-dienal <-> 2 H+ + NADH + trans-2-Methyl-5-isopropylhexa-2,5-dienoic acid  (cytosol)
   Genes: WP_019319141.1 or KAI_RS0104330

Primary amine metabolism
1. N-Methyl-2-oxoglutaramate methylamidohydrolase
   H2O + N-Methyl-2-oxoglutaramate <-> 2-Oxoglutarate + methylammonium  (cytosol)
   Genes: KAI_RS0103110 or WP_002274595.1

Cyanoamino acid metabolism
1. (Z)-phenylacetaldehyde-oxime hydro-lyase
   (Z)-Phenylacetaldehyde oxime <-> Benzyl cyanide + H2O  (cytosol)
   Genes: WP_002263464.1 or KAI_RS0107945

Oxidative phosphorylation
1. Inorganic Diphosphatase, EC 3.6.1.1
   H2O + Diphosphate -> H+ + 2 phosphate  (cytosol)
   Genes: WP_002264043.1 or KAI_RS0107380

Lipoate metabolism
1. RE1944, EC 2.3.1.65
   ATP + Lipoate <-> lipoyl-AMP(1-) + Diphosphate  (cytosol)
   Genes: KAI_RS0100550

Carbon fixation in photosynthetic organisms
1. Sedoheptulose 1,7-bisphosphate 1-phosphohydrolase
   H2O + Sedoheptulose 1,7-bisphosphate -> phosphate + Sedoheptulose 7-phosphate  (cytosol)
   Genes: KAI_RS0106465

Selenoamino acid metabolism
1. Se-Adenosylselenohomocysteine Hydrolase, EC 3.3.1.1
   H2O + Se-Adenosylselenohomocysteine -> Adenosine + Selenohomocysteine  (cytosol)
   Genes: I6L88_RS00675 [WP_002263473.1]

ROS detoxification
1. Superoxide Dismutase, EC 1.15.1.1
   2 H+ + 2 superoxide -> Hydrogen peroxide + O2  (cytosol)
   Genes: KAI_RS0102780
2. hydrogen peroxide reductase (thioredoxin), EC 1.11.1.7
   Hydrogen peroxide + Reduced thioredoxin -> 2 H2O + Oxidized thioredoxin  (cytosol)
   Genes: WP_019319172.1 or KAI_RS0108105

Taurine and hypotaurine metabolism
1. Hypotaurine:NAD+ Oxidoreductase
   H2O + Hypotaurine + NAD+ <-> H+ + NADH + Taurine  (cytosol)
   Genes: WP_019319113.1
2. L-arginine:taurine amidinotransferase
   L-arginine + Taurine <-> Ornithine + Taurocyamine  (cytosol)
   Genes: KAI_RS0102160

Others
1. triphosphoribosyl-dephospho-CoA synthase
   ATP + Dephospho-CoA + H+ <-> Adenine + 2-(5-triphosphoribosyl)-3-dephospho-CoA  (cytosol)
   Genes: WP_002266834.1 or WP_029208242.1 or KAI_RS0107320 or KAI_RS0103780

CoA catabolism
1. ATP:Pantothenate 4-Phosphotransferase, EC 2.7.1.33
   N-[(R)-pantothenoyl]-L-cysteinate + ATP <-> N-((R)-4-Phosphopantothenoyl)-L-cysteine + ADP + H+  (cytosol)
   Genes: KAI_RS0104950

Bile acid synthesis
1. Alcohol Dehydrogenase Bile Acid Biosynthesis
   NAD+ + 5beta-cholestane-3alpha,7alpha,26-triol <-> H+ + NADH + 3alpha,7alpha-dihydroxy-5beta-cholestan-26-al  (cytosol)
   Genes: KAI_RS0100585 or KAI_RS0108100